Organism: Bos taurus
Category: Metabolic
Propagated by homology from PW041763

## Summary
A triglyceride (TG, triacylglycerol, TAG, or triacylglyceride) is an ester derived from glycerol and three fatty acids. Triglycerides are the main constituents of body fat in humans and other animals, as well as vegetable fat. They are also present in the blood to enable the bidirectional transference of adipose fat and blood glucose from the liver, and are a major component of human skin oils (Wikipedia). De novo biosynthesis of triglycerides is also known as the phosphatidic acid pathway, and it is mainly associated with the liver and adipose tissue. All membrane-localized enzymes are coloured dark green in the image. First, dihydroxyacetone phosphate (or glycerone phosphate) from glycolysis is used by the cytosolic enzyme glycerol-3-phosphate dehydrogenase [NAD(+)] to synthesize sn-glycerol 3-phosphate. Second, the mitochondrial outer membrane enzyme glycerol-3-phosphate acyltransferase esterifies an acyl-group to the sn-1 position of sn-glycerol 3-phosphate to form 1-acyl-sn-glycerol 3-phosphate (lysophosphatidic acid or LPA). The next three steps are localized to the endoplasmic reticulum membrane. The enzyme 1-acyl-sn-glycerol-3-phosphate acyltransferase converts LPA into phosphatidic acid (1,2-diacyl-sn-glycerol 3-phosphate) by esterifying an acyl-group to the sn-2 position of the glycerol backbone. Next, magnesium-dependent phosphatidate phosphatase catalyzes the conversion of phosphatidic acid into diacylglycerol. Last, the enzyme diacylglycerol O-acyltransferase synthesizes triacylglycerol from diacylglycerol and a fatty acyl-CoA.

## Reactions and transport
1. NADH + Dihydroxyacetone phosphate + Hydrogen Ion => NAD + Glycerol 3-phosphate; catalyst: Glycerol-3-phosphate dehydrogenase [NAD(+)], cytoplasmic (GPD1)
2. Isoheneicosanoyl-CoA + Glycerol 3-phosphate => Coenzyme A + LPA(i-21:0/0:0); catalyst: Dihydroxyacetone phosphate acyltransferase (GNPAT)
3. Transport: LPA(i-21:0/0:0) [Mitochondrial Outer Membrane] => LPA(i-21:0/0:0) [Endoplasmic Reticulum Membrane]
4. Palmityl-CoA + LPA(i-21:0/0:0) => Coenzyme A + PA(i-21:0/16:0); catalyst: 1-acyl-sn-glycerol-3-phosphate acyltransferase alpha (AGPAT1)
5. Water + PA(i-21:0/16:0) => DG(i-21:0/16:0/0:0) + Phosphate; catalyst: Lipin 1 (LPIN1)
6. Heptadecanoyl-CoA + DG(i-21:0/16:0/0:0) => Coenzyme A + TG(i-21:0/16:0/17:0); catalyst: Diacylglycerol O-acyltransferase 1 (DGAT1)

## Linked pathways
Glycolysis via Dihydroxyacetone phosphate

## Proteins
Glycerol-3-phosphate dehydrogenase [NAD(+)], cytoplasmic (GPD1, Q5EA88); Dihydroxyacetone phosphate acyltransferase (GNPAT, A4IF87); Lipin 1 (LPIN1, E1BPE8); Diacylglycerol O-acyltransferase 1 (DGAT1, Q8MK44); 1-acyl-sn-glycerol-3-phosphate acyltransferase alpha (AGPAT1, Q95JH2)

## Metabolites
Coenzyme A; DG(i-21:0/16:0/0:0); Dihydroxyacetone phosphate; Glycerol 3-phosphate; Heptadecanoyl-CoA; Hydrogen Ion; Isoheneicosanoyl-CoA; LPA(i-21:0/0:0); NAD; NADH; PA(i-21:0/16:0); Palmityl-CoA; Phosphate; TG(i-21:0/16:0/17:0); Water

## References
PMID 8944226

Pathway: De Novo Triacylglycerol Biosynthesis TG(i-21:0/16:0/17:0) (SMP0111347, PW112390)